Pathway: Non-homologous end-joining - Mycobacterium tuberculosis UT205
KEGG pathway mtd03450
Organism: Mycobacterium tuberculosis UT205 (Prokaryotes > Bacteria > Actinomycetota > Mycobacterium)
The steps and any description are KEGG's general ones. This genome's genes are matched to them by orthology.
Class: Genetic Information Processing > Replication and repair

## Genes
  UDA_0937c: unnamed protein product [K10979]
  UDA_0938: unnamed protein product [K01971; EC 6.5.1.1]
